Arginine and proline metabolism in Odoribacter splanchnicus DSM 20712
Subsystem of KBase model GCF_000190535.1, a genome-scale metabolic model of Odoribacter splanchnicus DSM 20712. It holds 14 reactions and 12 genes.
The model file names no subsystems; reactions are grouped by the subsystem or pathway that their identifiers have in BiGG, VMH, KEGG or MetaCyc, so a group may be only a fragment of its pathway.

1. L-Arginine iminohydrolase (rxn00395_c0), EC 3.5.3.6
   H2O + L-Arginine => NH3 + Citrulline  (cytosol)
   Genes: ODOSP_RS00735

2. N2-Acetyl-L-ornithine:2-oxoglutarate aminotransferase (rxn01637_c0), EC 2.6.1.11
   2-Oxoglutarate + N-Acetylornithine <=> L-Glutamate + 2-Acetamido-5-oxopentanoate  (cytosol)
   Genes: ODOSP_RS14115

3. L-Ornithine:2-oxo-acid aminotransferase (rxn00467_c0), EC 2.6.1.13
   2-Oxoglutarate + Ornithine <=> L-Glutamate + L-Glutamate5-semialdehyde  (cytosol)
   Genes: ODOSP_RS07025

4. L-glutamate 5-semialdehyde dehydratase (spontaneous) (rxn02374_c0)
   L-Glutamate5-semialdehyde => H2O + H+ + 1-Pyrroline-5-carboxylate  (cytosol)

5. L-Proline:NADP+ 5-oxidoreductase (rxn00931_c0), EC 1.5.1.2
   NADP + L-Proline <=> NADPH + 2 H+ + 1-Pyrroline-5-carboxylate  (cytosol)
   Genes: ODOSP_RS14475

6. L-Proline:NAD+ 5-oxidoreductase (rxn00929_c0), EC 1.5.1.2
   NAD + L-Proline <=> NADH + 2 H+ + 1-Pyrroline-5-carboxylate  (cytosol)
   Genes: ODOSP_RS14475

7. L-Glutamate 5-semialdehyde:NAD+ oxidoreductase (rxn00183_c0), EC 1.2.1.88, 1.5.1.12
   H2O + NAD + L-Glutamate5-semialdehyde => NADH + L-Glutamate + 2 H+  (cytosol)
   Genes: ODOSP_RS09770

8. L-arginine carboxy-lyase (agmatine-forming) (rxn00405_c0), EC 4.1.1.19
   L-Arginine + H+ => CO2 + Agmatine  (cytosol)
   Genes: ODOSP_RS12985

9. Agmatine amidinohydrolase (rxn00858_c0), EC 3.5.3.11
   H2O + Agmatine => Urea + Putrescine  (cytosol)
   Genes: ODOSP_RS12900

10. ATP:N-acetyl-L-glutamate 5-phosphotransferase (rxn01917_c0), EC 2.7.2.8
   ATP + N-Acetyl-L-glutamate <=> ADP + n-acetylglutamyl-phosphate  (cytosol)
   Genes: ODOSP_RS14120

11. N-acetyl-L-glutamate-5-semialdehyde:NADP+ 5-oxidoreductase (phosphrylating) (rxn02465_c0), EC 1.2.1.38
   NADPH + H+ + n-acetylglutamyl-phosphate => NADP + Phosphate + 2-Acetamido-5-oxopentanoate  (cytosol)
   Genes: ODOSP_RS14110

12. N2-Acetyl-L-ornithine amidohydrolase (rxn00469_c0), EC 3.5.1.14, 3.5.1.16
   H2O + N-Acetylornithine <=> Acetate + Ornithine  (cytosol)
   Genes: ODOSP_RS14125

13. L-ornithine ammonia-lyase (cyclizing; L-proline-forming) (rxn00471_c0), EC 4.3.1.12
   Ornithine <=> NH3 + L-Proline  (cytosol)
   Genes: ODOSP_RS13345

14. Carbamoyl-phosphate:L-ornithine carbamoyltransferase (rxn01019_c0), EC 2.1.3.3
   Ornithine + Carbamoylphosphate => Phosphate + H+ + Citrulline  (cytosol)
   Genes: ODOSP_RS09170

Genes: ODOSP_RS00735, ODOSP_RS13345, ODOSP_RS14115, ODOSP_RS12985, ODOSP_RS14120, ODOSP_RS14475, ODOSP_RS14125, ODOSP_RS12900, ODOSP_RS07025, ODOSP_RS14110, ODOSP_RS09770, ODOSP_RS09170